# Starch and sucrose metabolism - Rickettsia rickettsii Morgan
KEGG pathway rrm00500
Organism: Rickettsia rickettsii Morgan (Prokaryotes > Bacteria > Alphaproteobacteria > Rickettsia)
Derived from the reference map by orthology, which does not show that the pathway is active here.
Class: Metabolism > Carbohydrate metabolism

Reactions
Cellobiose => D-Glucose. Cellobiose + H2O <=> 2 D-Glucose (R00306, EC 3.2.1.21). Catalysed by beta-glucosidase: RRM_05680.
Cellodextrin => Cellobiose + D-Glucose. Cellodextrin + (n-2) H2O <=> (n-2) D-Glucose + Cellobiose (R02887, EC 3.2.1.21). Catalysed by beta-glucosidase: RRM_05680.
beta-D-Glucoside => D-Glucose. beta-D-Glucoside + H2O <=> D-Glucose + ROH (R03527, EC 3.2.1.21). Catalysed by beta-glucosidase: RRM_05680.
